Model Exported from COBRA Toolbox (emilpaulitz/PCM): MetaCyc:serotonin and melatonin biosynthesis II
Organism: an organism or community that the file does not name
8 reactions and 2 genes.

1. transport of tryptophan
   L-Tryptophan [chloroplast] => L-Tryptophan [cytosol] + Melatonin biosynthesis ex-/import constraint [chloroplast]

2. transport of 5-methoxytryptamine
   5-Methoxytryptamine [cytosol] + Melatonin biosynthesis ex-/import constraint [chloroplast] => 5-Methoxytryptamine [chloroplast]

3. SNAT reaction producing melatonin
   [FA0705] CoA 2:0 [Acetyl coenzyme A] + 5-Methoxytryptamine + 0.607485 prot_Q7X9V3 => Melatonin + CoA  (chloroplast)
   Genes: At1g32070

4. transport of melatonin
   Melatonin [chloroplast] => Melatonin [cytosol] + Melatonin precursor export pseudo metabolite [chloroplast]

5. transport of serotonin
   Serotonin [cytosol] + Melatonin biosynthesis ex-/import constraint [chloroplast] => Serotonin [chloroplast]

6. acetyl-CoA:aralkylamine N-acetyltransferase, EC 2.3.1.87
   [FA0705] CoA 2:0 [Acetyl coenzyme A] + Serotonin + 0.234352 prot_Q9C666 => N-Acetylserotonin + CoA  (chloroplast)
   Genes: At1g26220
   Rhea 25217, 25218; KEGG R02911; MetaNetX MNXR146465
   Note: Imported from aragem model, gpr from Uniprot

7. transport of N-Acetylserotonin
   N-Acetylserotonin [chloroplast] => N-Acetylserotonin [cytosol] + Melatonin precursor export pseudo metabolite [chloroplast]

8. acetyl-CoA:aralkylamine N-acetyltransferase, EC 2.3.1.87
   [FA0705] CoA 2:0 [Acetyl coenzyme A] + Serotonin + 0.307261 prot_Q7X9V3 => N-Acetylserotonin + CoA  (chloroplast)
   Genes: At1g32070
   Rhea 25217, 25218; KEGG R02911; MetaNetX MNXR146465
   Note: Imported from aragem model, gpr from Uniprot